Pathway: Metabolic pathways - Eremothecium cymbalariae (part 7 of 7)
KEGG pathway erc01100
Organism: Eremothecium cymbalariae (Eukaryotes > Fungi > Ascomycetes > Saccharomycetes)
Projected from a reference pathway through KEGG orthologs, so not all of it need apply to this organism.
Only part of this genome's gene assignments is listed here.

## Further reactions
Dolichyl diphosphate <=> Dolichyl phosphate. Dolichyl diphosphate + H2O <=> Dolichyl phosphate + Orthophosphate (R01004, EC 3.6.1.43). Catalysed by dolichyldiphosphatase: Ecym_6150.
P1,P3-Bis(5'-adenosyl) triphosphate <=> ADP. P1,P3-Bis(5'-adenosyl) triphosphate + H2O <=> ADP + AMP (R00187, EC 3.6.1.29). Catalysed by bis(5'-adenosyl)-triphosphatase: Ecym_3204.
L-Asparagine <=> L-Aspartate. L-Asparagine + H2O <=> L-Aspartate + Ammonia (R00485, EC 3.5.1.1). Catalysed by L-asparaginase: Ecym_8176.
L-Asparagine <=> L-Aspartate. ATP + L-Aspartate + L-Glutamine + H2O <=> AMP + Diphosphate + L-Asparagine + L-Glutamate (R00578, EC 6.3.5.4). Catalysed by asparagine synthase (glutamine-hydrolysing): Ecym_1244.
ITP <=> IDP. ITP + H2O <=> IDP + Orthophosphate (R00719, EC 3.6.1.5). Catalysed by Golgi apyrase: Ecym_4478.
IDP <=> IMP. IDP + H2O <=> IMP + Orthophosphate (R00961, EC 3.6.1.5). Catalysed by Golgi apyrase: Ecym_4478.
ITP <=> IMP. ITP + H2O <=> IMP + Diphosphate (R00720, EC 3.6.1.66). Catalysed by XTP/dITP diphosphohydrolase: Ecym_3147.
ITP <=> IDP. ATP + IDP <=> ADP + ITP (R00722, EC 2.7.4.6). Catalysed by nucleoside-diphosphate kinase: Ecym_2294.
Ethanol <=> Acetaldehyde. Ethanol + NADP+ <=> Acetaldehyde + NADPH + H+ (R00746, EC 1.1.1.2). Catalysed by alcohol dehydrogenase (NADP+): Ecym_1093.
Ethanol <=> Acetaldehyde. Ethanol + NAD+ <=> Acetaldehyde + NADH + H+ (R00754, EC 1.1.1.1). Catalysed by S-(hydroxymethyl)glutathione dehydrogenase / alcohol dehydrogenase: Ecym_4723; alcohol dehydrogenase, propanol-preferring: Ecym_5331, Ecym_7391.
2-(alpha-Hydroxyethyl)thiamine diphosphate <=> Acetaldehyde. Acetaldehyde + Thiamin diphosphate <=> 2-(alpha-Hydroxyethyl)thiamine diphosphate (R00755, EC 4.1.1.1). Catalysed by pyruvate decarboxylase: Ecym_2479, Ecym_3185, Ecym_6055.
Dolichyl phosphate D-mannose <=> GDP-mannose + Dolichyl phosphate. GDP-mannose + Dolichyl phosphate <=> GDP + Dolichyl phosphate D-mannose (R01009, EC 2.4.1.83). Catalysed by dolichol-phosphate mannosyltransferase: Ecym_2814.
D-Ribose <=> D-Ribose 5-phosphate. ATP + D-Ribose <=> ADP + D-Ribose 5-phosphate (R01051, EC 2.7.1.15). Catalysed by ribokinase: Ecym_8139.
ADP-ribose <=> D-Ribose 5-phosphate. ADP-ribose + H2O <=> AMP + D-Ribose 5-phosphate (R01054, EC 3.6.1.13, 3.6.1.-). Catalysed by ADP-ribose diphosphatase: Ecym_3461.
Nicotinamide-beta-riboside <=> Nicotinamide. Nicotinamide-beta-riboside + H2O <=> Nicotinamide + D-Ribose (R01273, EC 3.2.2.3). Catalysed by uridine nucleosidase: Ecym_4543.
2-Oxosuccinamate <=> Oxaloacetate. 2-Oxosuccinamate + H2O <=> Oxaloacetate + Ammonia (R00348, EC 3.5.1.3). Catalysed by omega-amidase: Ecym_6146.
Acyl-[acyl-carrier protein] <=> trans-2,3-Dehydroacyl-[acyl-carrier protein]. Acyl-[acyl-carrier protein] + NADP+ <=> trans-2,3-Dehydroacyl-[acyl-carrier protein] + NADPH + H+ (R01404, EC 1.3.1.-). Catalysed by fatty acid synthase subunit beta, fungi type: Ecym_3239; mitochondrial enoyl-[acyl-carrier protein] reductase / trans-2-enoyl-CoA reductase: Ecym_3544.
D-Arabinono-1,4-lactone <=> D-Arabinose. D-Arabinose + NAD+ <=> D-Arabinono-1,4-lactone + NADH + H+ (R01574, EC 1.1.1.116). Catalysed by D-arabinose 1-dehydrogenase: Ecym_2296.
D-Arabinono-1,4-lactone <=> Dehydro-D-arabinono-1,4-lactone. D-Arabinono-1,4-lactone + Oxygen <=> Dehydro-D-arabinono-1,4-lactone + Hydrogen peroxide (R02715, EC 1.1.3.37). Catalysed by D-arabinono-1,4-lactone oxidase: Ecym_1386.
D-Xylose <=> Xylitol. Xylitol + NADP+ <=> D-Xylose + NADPH + H+ (R01431, EC 1.1.1.307, 1.1.1.431). Catalysed by D-xylose reductase: Ecym_5508.
D-Xylose <=> Xylitol. Xylitol + NAD+ <=> D-Xylose + NADH + H+ (R09477, EC 1.1.1.307, 1.1.1.430). Catalysed by D-xylose reductase: Ecym_5508.
Deoxycytidine <=> dCMP. dCMP + H2O <=> Deoxycytidine + Orthophosphate (R01664, EC 3.1.3.89). Catalysed by 5'-deoxynucleotidase: Ecym_2260.
Pyridoxal <=> Pyridoxamine. Pyridoxamine + H2O + Oxygen <=> Pyridoxal + Ammonia + Hydrogen peroxide (R01710, EC 1.4.3.5). Catalysed by pyridoxamine 5'-phosphate oxidase: Ecym_6030.
Pyridoxal <=> Pyridoxine. Pyridoxine + Oxygen <=> Pyridoxal + Hydrogen peroxide (R01711, EC 1.4.3.5). Catalysed by pyridoxamine 5'-phosphate oxidase: Ecym_6030.
(R)-S-Lactoylglutathione <=> (R)-Lactate. (R)-S-Lactoylglutathione + H2O <=> Glutathione + (R)-Lactate (R01736, EC 3.1.2.6). Catalysed by hydroxyacylglutathione hydrolase: Ecym_5494.
O-Acetyl-L-homoserine <=> L-Homoserine. Acetyl-CoA + L-Homoserine <=> CoA + O-Acetyl-L-homoserine (R01776, EC 2.3.1.31). Catalysed by homoserine O-acetyltransferase/O-succinyltransferase: Ecym_1073.
D-Glucosamine <=> D-Glucosamine 6-phosphate. ATP + D-Glucosamine <=> ADP + D-Glucosamine 6-phosphate (R01961, EC 2.7.1.1). Catalysed by hexokinase: Ecym_1038, Ecym_1144, Ecym_6001.
O-Acetyl-L-homoserine <=> L-Homocysteine. O-Acetyl-L-homoserine + Thiosulfate + Thioredoxin + H+ <=> L-Homocysteine + Sulfite + Thioredoxin disulfide + Acetate (R02026). Catalysed by cystathionine gamma-synthase: Ecym_5169.
Imidazole-4-acetaldehyde <=> Imidazole-4-acetate. Imidazole-4-acetaldehyde + NAD+ + H2O <=> Imidazole-4-acetate + NADH + H+ (R04065, EC 1.2.1.3). Catalysed by aldehyde dehydrogenase (NAD+): Ecym_3381, Ecym_5004.
5alpha-Pregnane-3,20-dione <=> Progesterone. 5alpha-Pregnane-3,20-dione + NADP+ <=> Progesterone + NADPH + H+ (R02208, EC 1.3.1.22). Catalysed by 3-oxo-5-alpha-steroid 4-dehydrogenase 3 / polyprenol reductase: Ecym_4334.
Arachidonate <=> Phosphatidylcholine. Phosphatidylcholine + H2O <=> 1-Acyl-sn-glycero-3-phosphocholine + Arachidonate (R01317, EC 3.1.1.4). Catalysed by TAG lipase / steryl ester hydrolase / phospholipase A2 / LPA acyltransferase: Ecym_4030.
Nicotinamide-beta-riboside <=> Nicotinamide. Nicotinamide-beta-riboside + Orthophosphate <=> Nicotinamide + alpha-D-Ribose 1-phosphate (R02294, EC 2.4.2.1). Catalysed by purine-nucleoside phosphorylase: Ecym_4645.
Nicotinamide-beta-riboside <=> Nicotinamide D-ribonucleotide. Nicotinamide D-ribonucleotide + H2O <=> Nicotinamide-beta-riboside + Orthophosphate (R02323, EC 3.1.3.-). Catalysed by IMP and pyridine-specific 5'-nucleotidase: Ecym_5451; pyrimidine and pyridine-specific 5'-nucleotidase: Ecym_1192.
Nicotinamide D-ribonucleotide <=> NAD+. ATP + Nicotinamide D-ribonucleotide <=> Diphosphate + NAD+ (R00137, EC 2.7.7.1, 2.7.7.18). Catalysed by nicotinamide mononucleotide adenylyltransferase: Ecym_7352; nicotinamide-nucleotide adenylyltransferase: Ecym_1033.
Nicotinamide-beta-riboside <=> Nicotinamide D-ribonucleotide. ATP + Nicotinamide-beta-riboside <=> ADP + Nicotinamide D-ribonucleotide (R02324, EC 2.7.1.22). Catalysed by nicotinamide/nicotinate riboside kinase: Ecym_8192.
Deoxycytidine <=> Deoxyuridine. Deoxycytidine + H2O <=> Deoxyuridine + Ammonia (R02485, EC 3.5.4.5). Catalysed by cytidine deaminase: Ecym_4176.
Deoxyuridine <=> dUMP. dUMP + H2O <=> Deoxyuridine + Orthophosphate (R02102, EC 3.1.3.89). Catalysed by 5'-deoxynucleotidase: Ecym_2260.
Deoxyuridine <=> Uracil. Deoxyuridine + Orthophosphate <=> Uracil + 2-Deoxy-D-ribose 1-phosphate (R02484, EC 2.4.2.1). Catalysed by purine-nucleoside phosphorylase: Ecym_4645.
N-Trimethyl-2-aminoethylphosphonate <=> CMP-N-trimethyl-2-aminoethylphosphonate. CTP + N-Trimethyl-2-aminoethylphosphonate <=> Diphosphate + CMP-N-trimethyl-2-aminoethylphosphonate (R02590, EC 2.7.7.15). Catalysed by choline-phosphate cytidylyltransferase: Ecym_7375.
CMP-N-trimethyl-2-aminoethylphosphonate <=> Diacylglyceryl-N-trimethyl-2-aminoethylphosphonate. CMP-N-trimethyl-2-aminoethylphosphonate + 1,2-Diacyl-sn-glycerol <=> CMP + Diacylglyceryl-N-trimethyl-2-aminoethylphosphonate (R04922, EC 2.7.8.2). Catalysed by diacylglycerol cholinephosphotransferase: Ecym_8190.
beta-D-Fructose 6-phosphate <=> alpha-D-Glucose 6-phosphate. alpha-D-Glucose 6-phosphate <=> beta-D-Fructose 6-phosphate (R02740, EC 5.3.1.9). Catalysed by glucose-6-phosphate isomerase: Ecym_7041.
2-Deoxy-D-ribose 5-phosphate <=> Deoxyribose. 2-Deoxy-D-ribose 5-phosphate + ADP <=> Deoxyribose + ATP (R02750, EC 2.7.1.15). Catalysed by ribokinase: Ecym_8139.
3-Oxoacyl-[acyl-carrier protein] <=> (3R)-3-Hydroxyacyl-[acyl-carrier protein]. (3R)-3-Hydroxyacyl-[acyl-carrier protein] + NADP+ <=> 3-Oxoacyl-[acyl-carrier protein] + NADPH + H+ (R02767, EC 1.1.1.100). Catalysed by 3-oxoacyl-[acyl-carrier protein] reductase: Ecym_4561.
(3R)-3-Hydroxyacyl-[acyl-carrier protein] <=> trans-2,3-Dehydroacyl-[acyl-carrier protein]. (3R)-3-Hydroxyacyl-[acyl-carrier protein] <=> trans-2,3-Dehydroacyl-[acyl-carrier protein] + H2O (R10208, EC 4.2.1.-). Catalysed by 3-hydroxyacyl-thioester dehydratase, fungi type: Ecym_3220.
XTP <=> Xanthosine 5'-phosphate. XTP + H2O <=> Xanthosine 5'-phosphate + Diphosphate (R02720, EC 3.6.1.66). Catalysed by XTP/dITP diphosphohydrolase: Ecym_3147.
Pantetheine <=> Pantetheine 4'-phosphate. ATP + Pantetheine <=> ADP + Pantetheine 4'-phosphate (R02971, EC 2.7.1.33). Catalysed by type II pantothenate kinase: Ecym_1024.
Leukotriene B4 <=> Leukotriene A4. Leukotriene A4 + H2O <=> Leukotriene B4 (R03057, EC 3.3.2.6). Catalysed by leukotriene-A4 hydrolase: Ecym_3306.
O-Acetyl-L-homoserine <=> L-Cystathionine. O-Acetyl-L-homoserine + L-Cysteine <=> L-Cystathionine + Acetate (R03217, EC 2.5.1.48). Catalysed by cystathionine gamma-synthase: Ecym_5169.
4-Trimethylammoniobutanal <=> 4-Trimethylammoniobutanoate. 4-Trimethylammoniobutanal + NAD+ + H2O <=> 4-Trimethylammoniobutanoate + NADH + H+ (R03283, EC 1.2.1.3). Catalysed by aldehyde dehydrogenase (NAD+): Ecym_3381, Ecym_5004.
N6,N6,N6-Trimethyl-L-lysine <=> (3S)-3-Hydroxy-N6,N6,N6-trimethyl-L-lysine. N6,N6,N6-Trimethyl-L-lysine + 2-Oxoglutarate + Oxygen <=> (3S)-3-Hydroxy-N6,N6,N6-trimethyl-L-lysine + Succinate + CO2 (R03451, EC 1.14.11.8). Catalysed by trimethyllysine dioxygenase: Ecym_1338.
2-Hydroxyglutarate <=> 2-Oxoglutarate. 2-Hydroxyglutarate + FAD <=> 2-Oxoglutarate + FADH2 (R03534, EC 1.1.99.2). Catalysed by 2-hydroxyglutarate dehydrogenase: Ecym_3372.
Carbamate <=> Carbamoyl phosphate. ATP + Carbamate <=> ADP + Carbamoyl phosphate (R01395, EC 6.3.5.5). Catalysed by carbamoyl-phosphate synthase large subunit: Ecym_7186; carbamoyl-phosphate synthase small subunit: Ecym_1478; carbamoyl-phosphate synthase / aspartate carbamoyltransferase: Ecym_5206.
Linoleate <=> Phosphatidylcholine. Phosphatidylcholine + H2O <=> 1-Acyl-sn-glycero-3-phosphocholine + Linoleate (R07064, EC 3.1.1.4). Catalysed by TAG lipase / steryl ester hydrolase / phospholipase A2 / LPA acyltransferase: Ecym_4030.
Glutaminyl-tRNA <=> L-Glutamine. ATP + L-Glutamine + tRNA(Gln) <=> AMP + Diphosphate + Glutaminyl-tRNA (R03652, EC 6.1.1.18). Catalysed by glutaminyl-tRNA synthetase: Ecym_3135.
Aminoacetone <=> Methylglyoxal. Aminoacetone + H2O + Oxygen <=> Methylglyoxal + Ammonia + Hydrogen peroxide (R02529, EC 1.4.3.21). Catalysed by primary-amine oxidase: Ecym_7250.
Phylloquinone <=> Phylloquinol. Phylloquinone + NADH + H+ <=> Phylloquinol + NAD+ (R03816, EC 1.6.5.2). Catalysed by NAD(P)H dehydrogenase (quinone): Ecym_8390.
Tryparedoxin <=> Tryparedoxin disulfide. 2'-Deoxyribonucleoside diphosphate + Tryparedoxin disulfide + H2O <=> Ribonucleoside diphosphate + Tryparedoxin (R08363, EC 1.17.4.1). Catalysed by ribonucleoside-diphosphate reductase subunit M1: Ecym_4318, Ecym_8305; ribonucleoside-diphosphate reductase subunit M2: Ecym_6011.
Protein lysine <=> Protein N6-methyl-L-lysine. Protein lysine + S-Adenosyl-L-methionine <=> Protein N6-methyl-L-lysine + S-Adenosyl-L-homocysteine (R03875, EC 2.1.1.354, 2.1.1.359, 2.1.1.360). Catalysed by [histone H3]-lysine4 N-trimethyltransferase SETD1: Ecym_8199; [histone H3]-lysine79 N-trimethyltransferase: Ecym_4091; [histone H3]-lysine36 N-trimethyltransferase: Ecym_8108.
Protein N6-methyl-L-lysine <=> Protein N6,N6-dimethyl-L-lysine. S-Adenosyl-L-methionine + Protein N6-methyl-L-lysine <=> S-Adenosyl-L-homocysteine + Protein N6,N6-dimethyl-L-lysine (R04866, EC 2.1.1.354, 2.1.1.359, 2.1.1.360). Catalysed by [histone H3]-lysine4 N-trimethyltransferase SETD1: Ecym_8199; [histone H3]-lysine79 N-trimethyltransferase: Ecym_4091; [histone H3]-lysine36 N-trimethyltransferase: Ecym_8108.
Protein N6,N6-dimethyl-L-lysine <=> Protein N6,N6,N6-trimethyl-L-lysine. S-Adenosyl-L-methionine + Protein N6,N6-dimethyl-L-lysine <=> S-Adenosyl-L-homocysteine + Protein N6,N6,N6-trimethyl-L-lysine (R04867, EC 2.1.1.354, 2.1.1.359, 2.1.1.360). Catalysed by [histone H3]-lysine4 N-trimethyltransferase SETD1: Ecym_8199; [histone H3]-lysine79 N-trimethyltransferase: Ecym_4091; [histone H3]-lysine36 N-trimethyltransferase: Ecym_8108.
Glutaminyl-tRNA <=> L-Glutamyl-tRNA(Gln). Glutaminyl-tRNA + L-Glutamate + Orthophosphate + ADP <=> L-Glutamyl-tRNA(Gln) + L-Glutamine + ATP + H2O (R03905, EC 6.3.5.7). Catalysed by aspartyl-tRNA(Asn)/glutamyl-tRNA(Gln) amidotransferase subunit A: Ecym_4768; aspartyl-tRNA(Asn)/glutamyl-tRNA(Gln) amidotransferase subunit B: Ecym_7151; glutamyl-tRNA(Gln) amidotransferase subunit F: Ecym_4421.
2-Methylbut-2-enoyl-CoA <=> (S)-2-Methylbutanoyl-CoA. (S)-2-Methylbutanoyl-CoA + Acceptor <=> 2-Methylbut-2-enoyl-CoA + Reduced acceptor (R03172, EC 1.3.8.7). Catalysed by acyl-CoA dehydrogenase: Ecym_5214.
2-Aminoethylphosphonate <=> CMP-2-aminoethylphosphonate. CTP + 2-Aminoethylphosphonate <=> Diphosphate + CMP-2-aminoethylphosphonate (R04247, EC 2.7.7.14). Catalysed by ethanolamine-phosphate cytidylyltransferase: Ecym_1448.
O-1-Alk-1-enyl-2-acyl-sn-glycero-3-phosphoethanolamine <=> 2-Acyl-1-(1-alkenyl)-sn-glycero-3-phosphate. O-1-Alk-1-enyl-2-acyl-sn-glycero-3-phosphoethanolamine + H2O <=> 2-Acyl-1-(1-alkenyl)-sn-glycero-3-phosphate + Ethanolamine (R07385, EC 3.1.4.4). Catalysed by phospholipase D1/2: Ecym_6364.
Phosphatidylinositol-3,4,5-trisphosphate <=> 1-Phosphatidyl-D-myo-inositol 4,5-bisphosphate. Phosphatidylinositol-3,4,5-trisphosphate + H2O <=> 1-Phosphatidyl-D-myo-inositol 4,5-bisphosphate + Orthophosphate (R04513, EC 3.1.3.67). Catalysed by phosphatidylinositol-3,4,5-trisphosphate 3-phosphatase and dual-specificity protein phosphatase PTEN: Ecym_8193.
5-Hydroxyindoleacetaldehyde <=> 5-Hydroxyindoleacetate. 5-Hydroxyindoleacetaldehyde + NAD+ + H2O <=> 5-Hydroxyindoleacetate + H+ + NADH (R04903, EC 1.2.1.3). Catalysed by aldehyde dehydrogenase (NAD+): Ecym_3381, Ecym_5004.
Se-Methyl-L-selenocysteine <=> Methaneselenol. Se-Methyl-L-selenocysteine + H2O <=> Pyruvate + Ammonia + Methaneselenol (R09366, EC 4.4.1.1). Catalysed by cystathionine gamma-lyase: Ecym_2629.
L-Selenocysteine <=> L-Selenocystathionine. O-Phosphorylhomoserine + L-Selenocysteine <=> L-Selenocystathionine + Orthophosphate (R04944, EC 2.5.1.48). Catalysed by cystathionine gamma-synthase: Ecym_5169.
L-Selenocystathionine <=> Selenohomocysteine. L-Selenocystathionine + H2O <=> Selenohomocysteine + Ammonia + Pyruvate (R04941, EC 4.4.1.13). Catalysed by cysteine-S-conjugate beta-lyase: Ecym_8405.
Selenohomocysteine <=> L-Selenomethionine. Selenohomocysteine + 5-Methyltetrahydropteroyltri-L-glutamate <=> L-Selenomethionine + Tetrahydropteroyltri-L-glutamate (R09365, EC 2.1.1.14). Catalysed by 5-methyltetrahydropteroyltriglutamate--homocysteine methyltransferase: Ecym_4697.
L-Selenomethionine <=> Methaneselenol. L-Selenomethionine + H2O <=> Methaneselenol + Ammonia + 2-Oxobutanoate (R04770, EC 4.4.1.1). Catalysed by cystathionine gamma-lyase: Ecym_2629.
L-Selenomethionine <=> Selenomethionyl-tRNA(Met). ATP + L-Selenomethionine + tRNA(Met) <=> AMP + Diphosphate + Selenomethionyl-tRNA(Met) (R04773, EC 6.1.1.10). Catalysed by methionyl-tRNA synthetase: Ecym_4732, Ecym_4776.
L-Selenocysteine <=> L-Selenocystathionine. O-Succinyl-L-homoserine + L-Selenocysteine <=> L-Selenocystathionine + Succinate (R04946, EC 2.5.1.48). Catalysed by cystathionine gamma-synthase: Ecym_5169.
trans-3-Chloroacrylic acid <=> trans-3-Chloroallyl aldehyde. trans-3-Chloroallyl aldehyde + H2O <=> trans-3-Chloroacrylic acid + 2 H+ (R05237, EC 1.2.1.3). Catalysed by aldehyde dehydrogenase (NAD+): Ecym_3381, Ecym_5004.
trans-3-Chloroallyl aldehyde <=> trans-3-Chloro-2-propene-1-ol. trans-3-Chloro-2-propene-1-ol + NAD+ <=> trans-3-Chloroallyl aldehyde + NADH + H+ (R05233, EC 1.1.1.1). Catalysed by S-(hydroxymethyl)glutathione dehydrogenase / alcohol dehydrogenase: Ecym_4723; alcohol dehydrogenase, propanol-preferring: Ecym_5331, Ecym_7391.
cis-3-Chloroacrylic acid <=> cis-3-Chloroallyl aldehyde. cis-3-Chloroallyl aldehyde + H2O <=> cis-3-Chloroacrylic acid + 2 H+ (R05238, EC 1.2.1.3). Catalysed by aldehyde dehydrogenase (NAD+): Ecym_3381, Ecym_5004.
cis-3-Chloroallyl aldehyde <=> cis-3-Chloro-2-propene-1-ol. cis-3-Chloro-2-propene-1-ol + NAD+ <=> cis-3-Chloroallyl aldehyde + NADH + H+ (R05234, EC 1.1.1.1). Catalysed by S-(hydroxymethyl)glutathione dehydrogenase / alcohol dehydrogenase: Ecym_4723; alcohol dehydrogenase, propanol-preferring: Ecym_5331, Ecym_7391.
Chloroacetic acid <=> Chloroacetaldehyde. Chloroacetaldehyde + NAD+ + H2O <=> Chloroacetic acid + NADH + H+ (R05286, EC 1.2.1.3). Catalysed by aldehyde dehydrogenase (NAD+): Ecym_3381, Ecym_5004.
cis-2-Chloro-4-carboxymethylenebut-2-en-1,4-olide <=> 2-Chloromaleylacetate. cis-2-Chloro-4-carboxymethylenebut-2-en-1,4-olide + H2O <=> 2-Chloromaleylacetate (R05511, EC 3.1.1.45). Catalysed by carboxymethylenebutenolidase: Ecym_5600.
L-Allothreonine <=> Glycine. L-Allothreonine <=> Glycine + Acetaldehyde (R06171, EC 4.1.2.48). Catalysed by threonine aldolase: Ecym_3563, Ecym_7058.
1-(1-Alkenyl)-sn-glycero-3-phosphoethanolamine <=> O-1-Alk-1-enyl-2-acyl-sn-glycero-3-phosphoethanolamine. O-1-Alk-1-enyl-2-acyl-sn-glycero-3-phosphoethanolamine + H2O <=> 1-(1-Alkenyl)-sn-glycero-3-phosphoethanolamine + Carboxylate (R07379, EC 3.1.1.4). Catalysed by TAG lipase / steryl ester hydrolase / phospholipase A2 / LPA acyltransferase: Ecym_4030.
4-Fluoromuconolactone <=> 2-Maleylacetate. 4-Fluoromuconolactone + H2O <=> 2-Maleylacetate + Hydrofluoric acid (R08121, EC 3.1.1.45). Catalysed by carboxymethylenebutenolidase: Ecym_5600.
Links Long-chain acyl-CoA and CoA. Long-chain acyl-CoA + H2O <=> Long-chain fatty acid + CoA (R09450, EC 3.1.2.2). Catalysed by acyl-coenzyme A thioesterase 1/2/4: Ecym_7379.
Phosphatidylinositol-3,4,5-trisphosphate <=> 1-Phosphatidyl-1D-myo-inositol 3,4-bisphosphate. Phosphatidylinositol-3,4,5-trisphosphate + H2O <=> 1-Phosphatidyl-1D-myo-inositol 3,4-bisphosphate + Orthophosphate (R09827, EC 3.1.3.36). Catalysed by synaptojanin: Ecym_4486, Ecym_5414.
Very-long-chain (3R)-3-hydroxyacyl-CoA <=> Very-long-chain 3-oxoacyl-CoA. Very-long-chain (3R)-3-hydroxyacyl-CoA + NADP+ <=> Very-long-chain 3-oxoacyl-CoA + NADPH + H+ (R10826, EC 1.1.1.330). Catalysed by 17beta-estradiol 17-dehydrogenase / very-long-chain 3-oxoacyl-CoA reductase: Ecym_2565.
Very-long-chain (3R)-3-hydroxyacyl-CoA <=> Very-long-chain trans-2,3-dehydroacyl-CoA. Very-long-chain (3R)-3-hydroxyacyl-CoA <=> Very-long-chain trans-2,3-dehydroacyl-CoA + H2O (R10827, EC 4.2.1.134). Catalysed by very-long-chain (3R)-3-hydroxyacyl-CoA dehydratase: Ecym_6346.
1-Phosphatidyl-1D-myo-inositol 3,5-bisphosphate <=> 1-Phosphatidyl-1D-myo-inositol 5-phosphate. 1-Phosphatidyl-1D-myo-inositol 3,5-bisphosphate + H2O <=> 1-Phosphatidyl-1D-myo-inositol 5-phosphate + Orthophosphate (R10928, EC 3.1.3.95). Catalysed by myotubularin-related protein 6/7/8: Ecym_7181.
(S)-2-Aminobutanoate <=> 2-Oxobutanoate. (S)-2-Aminobutanoate + 2-Oxoglutarate <=> 2-Oxobutanoate + L-Glutamate (R10991, EC 2.6.1.42). Catalysed by branched-chain amino acid aminotransferase: Ecym_7478.
(S)-2-Aminobutanoate <=> gamma-L-Glutamyl-L-2-aminobutyrate. ATP + L-Glutamate + (S)-2-Aminobutanoate <=> ADP + Orthophosphate + gamma-L-Glutamyl-L-2-aminobutyrate (R10993, EC 6.3.2.2). Catalysed by glutamate---cysteine ligase catalytic subunit: Ecym_6350.
gamma-L-Glutamyl-L-2-aminobutyrate <=> Ophthalmate. ATP + gamma-L-Glutamyl-L-2-aminobutyrate + Glycine <=> ADP + Orthophosphate + Ophthalmate (R10994, EC 6.3.2.3). Catalysed by glutathione synthase: Ecym_2643.
1-Phosphatidyl-1D-myo-inositol 3,5-bisphosphate <=> 1-Phosphatidyl-1D-myo-inositol 3-phosphate. 1-Phosphatidyl-1D-myo-inositol 3,5-bisphosphate + H2O <=> 1-Phosphatidyl-1D-myo-inositol 3-phosphate + Orthophosphate (R12124, EC 3.1.3.-). Catalysed by phosphatidylinositol 3,5-bisphosphate 5-phosphatase: Ecym_2016.
Polyprenol <=> Dolichol. Dolichol + NADP+ <=> Polyprenol + NADPH + H+ (R12299, EC 1.3.1.94). Catalysed by 3-oxo-5-alpha-steroid 4-dehydrogenase 3 / polyprenol reductase: Ecym_4334.
Dolichol <=> Dolichyl phosphate. CTP + Dolichol <=> CDP + Dolichyl phosphate (R01018, EC 2.7.1.108). Catalysed by dolichol kinase: Ecym_4587.
Dolichal <=> ditrans,polycis-Polyprenal. Dolichal + NADP+ <=> ditrans,polycis-Polyprenal + NADPH + H+ (R13444, EC 1.3.1.94). Catalysed by 3-oxo-5-alpha-steroid 4-dehydrogenase 3 / polyprenol reductase: Ecym_4334.
C22972 <=> C22966 + Hexadecanoic acid. C22972 + H2O <=> C22966 + Hexadecanoic acid (R12687, EC 3.-.-.-). Catalysed by GPI inositol-deacylase: Ecym_1465.
C22966 <=> C22967. C22966 + H2O <=> C22967 + Unsaturated fatty acid (R13395, EC 3.1.1.-). Catalysed by post-GPI attachment to proteins factor 3: Ecym_1077.
beta-D-Fructose 2,6-bisphosphate <=> D-Fructose 6-phosphate. ATP + D-Fructose 6-phosphate <=> ADP + beta-D-Fructose 2,6-bisphosphate (R13202, EC 2.7.1.105). Catalysed by 6-phosphofructo-2-kinase: Ecym_2027.
Acyl-[acyl-carrier protein] + Malonyl-[acyl-carrier protein] <=> 3-Oxoacyl-[acyl-carrier protein] + CO2 + Acyl-carrier protein (R02768, EC 2.3.1.179). Catalysed by 3-oxoacyl-[acyl-carrier-protein] synthase II: Ecym_4333.

## Other genes on the map
Ecym_1371: hypothetical protein [K00411; EC 7.1.1.8]
Ecym_4053: hypothetical protein [K00413]
Ecym_7174: hypothetical protein [K00414]
Ecym_2822: Hypothetical protein [K00415]
Ecym_4386: hypothetical protein [K00416]
Ecym_1022: hypothetical protein [K00417]
Ecym_8101: Hypothetical protein [K00418]
Ecym_7117: hypothetical protein [K00419]
Ecym_7268: hypothetical protein [K00420]
Ecym_3080: Hypothetical protein [K00507; EC 1.14.19.1]
Ecym_3180: Hypothetical protein [K00507; EC 1.14.19.1]
Ecym_7237: hypothetical protein [K01535; EC 7.1.2.1]
Ecym_8171: Hypothetical protein [K01549]
Ecym_7043: hypothetical protein [K02127]
Ecym_7121: hypothetical protein [K02132]
Ecym_7198: hypothetical protein [K02133; EC 7.1.2.2]
Ecym_5289: hypothetical protein [K02134]
Ecym_3008: Hypothetical protein [K02135]
Ecym_4502: hypothetical protein [K02136]
Ecym_3192: Hypothetical protein [K02137]
Ecym_3391: Hypothetical protein [K02138]
Ecym_4640: hypothetical protein [K02139]
Ecym_8359: Hypothetical protein [K02140]
Ecym_3095: Hypothetical protein [K02141]
Ecym_5168: hypothetical protein [K02142]
Ecym_5318: hypothetical protein [K02143]
Ecym_5594: hypothetical protein [K02143]
Ecym_4662: hypothetical protein [K02144]
Ecym_8050: Hypothetical protein [K02145; EC 7.1.2.2]
Ecym_1141: hypothetical protein [K02146]
Ecym_3439: Hypothetical protein [K02147]
Ecym_3414: Hypothetical protein [K02148]
Ecym_5468: hypothetical protein [K02149]
Ecym_5062: hypothetical protein [K02150]
Ecym_7275: hypothetical protein [K02151]
Ecym_3182: Hypothetical protein [K02152]
Ecym_1289: hypothetical protein [K02153]
Ecym_2355: Hypothetical protein [K02154]
Ecym_5436: hypothetical protein [K02154]
Ecym_1379: hypothetical protein [K02155]
Ecym_2155: Hypothetical protein [K02155]
Ecym_8326: Hypothetical protein [K02258]
Ecym_8287: Hypothetical protein [K02260]
Ecym_3296: Hypothetical protein [K02263]
Ecym_7367: hypothetical protein [K02264]
Ecym_6213: hypothetical protein [K02265]
Ecym_6210: hypothetical protein [K02266]
Ecym_6069: hypothetical protein [K02267]
Ecym_2683: Hypothetical protein [K02269]
Ecym_3261: Hypothetical protein [K02269]
Ecym_3262: Hypothetical protein [K02272]
Ecym_8228: Hypothetical protein [K03661]
Ecym_1393: hypothetical protein [K03885; EC 1.6.5.9]
Ecym_6047: hypothetical protein [K03885; EC 1.6.5.9]
Ecym_7017: hypothetical protein [K03955]
Ecym_4309: GPI-anchor transamidase subunit GAA1 [K05289]
Ecym_8003: GPI-anchor transamidase subunit K [K05290]
Ecym_4080: GPI-anchor transamidase subunit S [K05291]
Ecym_5085: GPI-anchor transamidase subunit T [K05292]
Ecym_2812: GPI-anchor transamidase subunit U [K05293]
Ecym_2550: Hypothetical protein [K05529; EC 2.4.1.232]
Ecym_4613: mannan polymerase I complex VAN1 subunit [K05530; EC 2.4.1.-]
Ecym_1397: mannan polymerase II complex MNN10 subunit [K05531; EC 2.4.1.-]
Ecym_8123: mannan polymerase II complex MNN11 subunit [K05532; EC 2.4.1.-]
Ecym_3573: mannan polymerase II complex ANP1 subunit [K05533; EC 2.4.1.-]
Ecym_3615: mannan polymerase II complex HOC1 subunit [K05534; EC 2.4.1.-]
Ecym_8128: alpha 1,2-mannosyltransferase [K05536; EC 2.4.1.-]
Ecym_3570: Hypothetical protein [K08738]
Ecym_2769: Hypothetical protein [K10256; EC 1.14.19.6, 1.14.19.22]
Ecym_5179: hypothetical protein [K19029; EC 2.7.1.105, 3.1.3.46]
Ecym_6151: hypothetical protein [K19030; EC 2.7.1.105, 3.1.3.46]
Ecym_2691: trehalose 6-phosphate synthase complex regulatory subunit [K22337]
Ecym_2227: membrane-bound O-acyltransferase GUP1_2 [K25162]

## Modules complete in this genome
Valine/isoleucine biosynthesis, pyruvate => valine / 2-oxobutanoate => isoleucine (M00019)
Serine biosynthesis, glycerate-3P => serine (M00020)
Tryptophan biosynthesis, chorismate => tryptophan (M00023)
Phenylalanine biosynthesis, chorismate => phenylpyruvate => phenylalanine (M00024)
Tyrosine biosynthesis, chorismate => HPP => tyrosine (M00025)
C10-C20 isoprenoid biosynthesis, non-plant eukaryotes (M00367)
Histidine biosynthesis, PRPP => histidine (M00026)
Lysine biosynthesis, AAA pathway, 2-oxoglutarate => 2-aminoadipate => lysine (M00030)
Ubiquinone biosynthesis, eukaryotes, 4-hydroxybenzoate + polyprenyl-PP => ubiquinone (M00128)
De novo purine biosynthesis, PRPP + glutamine => IMP (M00048)
Adenine ribonucleotide biosynthesis, IMP => ADP,ATP (M00049)
Guanine ribonucleotide biosynthesis, IMP => GDP,GTP (M00050)
De novo pyrimidine biosynthesis, glutamine (+ PRPP) => UMP (M00051)
Pyrimidine ribonucleotide biosynthesis, UMP => UDP/UTP,CDP/CTP (M00052)
Polyamine biosynthesis, arginine => ornithine => putrescine (M00134)
Deoxyribonucleotide biosynthesis, ADP/GDP/CDP/UDP => dATP/dGTP/dCTP/dUTP (M00053)
Methionine salvage pathway (M00034)
beta-Oxidation, acyl-CoA synthesis (M00086)
C1-unit interconversion, eukaryotes (M00141)
N-glycan precursor biosynthesis (M00055)
Cysteine biosynthesis, homocysteine + serine => cysteine (M00338)
Succinate dehydrogenase (ubiquinone) (M00148)
Citrate cycle, first carbon oxidation, oxaloacetate => 2-oxoglutarate (M00010)
Citrate cycle, second carbon oxidation, 2-oxoglutarate => oxaloacetate (M00011)
Glyoxylate cycle (M00012)
Glycolysis, core module involving three-carbon compounds (M00002)
Gluconeogenesis, oxaloacetate => fructose-6P (M00003)
Pentose phosphate pathway (Pentose phosphate cycle) (M00004)
PRPP biosynthesis, ribose-5P => PRPP (M00005)
Lysine biosynthesis, 2-oxoglutarate => 2-oxoadipate (M00433)
Pentose phosphate pathway, oxidative phase, glucose-6P => ribulose-5P (M00006)
Glycolysis (Embden-Meyerhof pathway), glucose => pyruvate (M00001)
Fatty acid elongation in endoplasmic reticulum (M00415)
Pentose phosphate pathway, non-oxidative phase, fructose-6P => ribose-5P (M00007)
Citrate cycle (TCA cycle, Krebs cycle) (M00009)
Proline biosynthesis, glutamate => proline (M00015)
Methionine biosynthesis, aspartate => homoserine => methionine (M00017)
Threonine biosynthesis, aspartate => homoserine => threonine (M00018)
C5 isoprenoid biosynthesis, mevalonate pathway (M00095)
Assimilatory sulfate reduction, sulfate => H2S (M00176)
UDP-Glc biosynthesis, Glc => UDP-Glc (M00549)
N-glycosylation by oligosaccharyltransferase (M00072)
N-glycan precursor trimming (M00073)
Isoleucine biosynthesis, threonine => 2-oxobutanoate => isoleucine (M00570)
Leucine biosynthesis, 2-oxoisovalerate => 2-oxoisocaproate (M00432)
Fatty acid biosynthesis, initiation (M00082)
Fatty acid biosynthesis, elongation (M00083)
Pyruvate oxidation, pyruvate => acetyl-CoA (M00307)
Phosphatidylcholine (PC) biosynthesis, choline => PC (M00090)
Phosphatidylcholine (PC) biosynthesis, PE => PC (M00091)
Phosphatidylethanolamine (PE) biosynthesis, PA => PS => PE (M00093)
Ceramide biosynthesis (M00094)
Heme biosynthesis, animals and fungi, glycine => heme (M00868)
Fatty acid biosynthesis in mitochondria, fungi (M00874)
Arginine biosynthesis, ornithine => arginine (M00844)
Glycogen degradation, glycogen => glucose-6P (M00855)
Glycogen biosynthesis, glucose-1P => glycogen/starch (M00854)
Lipoic acid biosynthesis, eukaryotes, octanoyl-ACP => dihydrolipoyl-H (M00882)
Lipoic acid biosynthesis, octanoyl-CoA => dihydrolipoyl-E2 (M00884)
UDP-GlcNAc biosynthesis, eukaryotes, Fru-6P => UDP-GlcNAc (M00892)
Pyrimidine deoxyribonucleotide biosynthesis, UDP => dTTP (M00938)
Proline degradation, proline => glutamate (M00970)
Proline metabolism (M00972)
Riboflavin biosynthesis, fungi, GTP => riboflavin/FMN/FAD (M00911)
NAD biosynthesis, tryptophan => quinolinate => NAD (M00912)
Pyridoxal phosphate biosynthesis, R5P + glyceraldehyde-3P + glutamine => pyridoxal-P (M00916)
Thiamine biosynthesis, pyridoxal-5P => TMP/thiamine/TPP (M00898)
GDP-Man biosynthesis, Man => GDP-Man (M01015)
GDP-Man biosynthesis, Fru-6P => GDP-Man (M01000)

## Related pathways
Glycolysis / Gluconeogenesis; Citrate cycle (TCA cycle); Pentose phosphate pathway; Pentose and glucuronate interconversions; Fructose and mannose metabolism; Galactose metabolism; Ascorbate and aldarate metabolism; Fatty acid biosynthesis; Fatty acid elongation; Fatty acid degradation; Steroid biosynthesis; Ubiquinone and other terpenoid-quinone biosynthesis; Oxidative phosphorylation; Arginine biosynthesis; Purine metabolism; Pyrimidine metabolism; Alanine, aspartate and glutamate metabolism; Glycine, serine and threonine metabolism; Monobactam biosynthesis; Cysteine and methionine metabolism; Valine, leucine and isoleucine degradation; Valine, leucine and isoleucine biosynthesis; Lysine biosynthesis; Lysine degradation; Arginine and proline metabolism; Carbapenem biosynthesis; Histidine metabolism; Tyrosine metabolism; Phenylalanine metabolism; Tryptophan metabolism; Phenylalanine, tyrosine and tryptophan biosynthesis; beta-Alanine metabolism; Taurine and hypotaurine metabolism; Phosphonate and phosphinate metabolism; Selenocompound metabolism; Cyanoamino acid metabolism; Glutathione metabolism; Starch and sucrose metabolism; N-Glycan biosynthesis; Other glycan degradation; Various types of N-glycan biosynthesis; Other types of O-glycan biosynthesis; Mannose type O-glycan biosynthesis; Amino sugar and nucleotide sugar metabolism; Glycerolipid metabolism; Inositol phosphate metabolism; Glycosylphosphatidylinositol (GPI)-anchor biosynthesis; Glycerophospholipid metabolism; Ether lipid metabolism; Arachidonic acid metabolism; alpha-Linolenic acid metabolism; Sphingolipid metabolism; Pyruvate metabolism; Glyoxylate and dicarboxylate metabolism; Propanoate metabolism; Butanoate metabolism; C5-Branched dibasic acid metabolism; One carbon pool by folate; Methane metabolism; Carbon fixation by Calvin cycle; Thiamine metabolism; Riboflavin metabolism; Vitamin B6 metabolism; Nicotinate and nicotinamide metabolism; Pantothenate and CoA biosynthesis; Biotin metabolism; Lipoic acid metabolism; Folate biosynthesis; Atrazine degradation; Porphyrin metabolism; Terpenoid backbone biosynthesis; Sesquiterpenoid and triterpenoid biosynthesis; Nitrogen metabolism; Sulfur metabolism; Biosynthesis of unsaturated fatty acids
